# Cardiolipin Biosynthesis CL(10:0/15:0/16:1(9Z)/25:0) (SMP0004024, PW004822)

Organism: Saccharomyces cerevisiae
Category: Metabolic

## Summary
The biosynthesis of cardiolipin (CL) begins in the endoplasmic reticulum. Glycerone phosphate interacts with an NADPH resulting in the release of NADP and glycerol 3-phosphate. Glycerol 3-phosphate reacts with glycerol-3-phosphate O-acyltransferase resulting in the release of 1-acyl-sn-glycerol 3-phosphate (lysophosphatidic acid or LysoPA). The resulting compound reacts with an acyl-CoA via lysophosphatidate acyltransferase, resulting in the release of a phosphatidic acid (PA or 1,2-diacyl-sn-glycerol 3-phosphate). Phosphatidic acid is transported to the mitochondrial outer membrane. Once in, it gets transported into the mitochondrial inner membrane. The phosphatidic acid reacts with cytidine triphosphate through a phosphatidate cytidyltransferase resulting in the release of a CDP-diacylglycerol (CDP-DG). The resulting compound reacts with a glycerol 3-phosphate through a CDP-diacylglycerol-glycerol-3-phosphate 3-phosphatidyltransferase resulting in the release of cytidine monophosphate and phosphatidylglycerophosphate (PGP). PGP reacts with phosphatidylglycerophosphatase GEP4 resulting in the release of phosphatidylglycerol (PG). PG reacts with a CDP-DG through a cardiolipin synthase resulting in the release of CL and cytidine monophosphate. Cardiolipin remodelling begins with the removal of an acyl chain to form 1-monolysocardiolipin (1-MLCL) via the lipase Cld1p. This is followed by the enzyme Taz1p transferring an acyl chain from a phospholipid (e.g. phosphatidylcholine) to reform cardiolipin.

## Proteins
Glycerol-3-phosphate O-acyltransferase 2 (GPT2, P36148); Glycerol-3-phosphate O-acyltransferase 1 (SCT1, P32784); acyl-CoA:lyso-phospholipid acyltransferase (ALE1, Q08548); Probable 1-acyl-sn-glycerol-3-phosphate acyltransferase (SLC1, P33333); Lipase 4 (TGL4, P36165); Lysophosphatidic acid:oleoyl-CoA acyltransferase 1 (LOA1, Q06508); Lipase 5 (TGL5, Q12043); CDP-diacylglycerol--glycerol-3-phosphate 3-phosphatidyltransferase (PGS1, P25578); Phosphatidate cytidylyltransferase, mitochondrial (TAM41, P53230); Phosphatidylglycerophosphatase GEP4, mitochondrial (GEP4, P38812); Protein UPS1, mitochondrial (UPS1, Q05776); Mitochondrial distribution and morphology protein 34 (MDM34, P53083); Phosphatidate cytidylyltransferase (CDS1, P38221); Mitochondrial distribution and morphology protein 35 (MDM35, O60200); Maintenance of mitochondrial morphology protein 1 (MMM1, P41800); Mitochondrial distribution and morphology protein 10 (MDM10, P18409); Mitochondrial distribution and morphology protein 12 (MDM12, Q92328); Cardiolipin synthase (CMP-forming) (CRD1, Q07560); lipase Cldp1 (CENPK1137D_3078, N1P9W4); transacylase Taz1p (CENPK1137D_1833, N1NWI7)

## Metabolites
(2E)-Hexadecenoyl-CoA; 1-MLCL(0:0/16:0/16:0/16:0); 1-palmitoylglycerol 3-phosphate; 2-MLCL(16:0/16:0/16:0/0:0); CDP-DG(10:0/15:0); CDP-DG(16:1(9Z)/25:0); CL(10:0/15:0/16:1(9Z)/25:0); Coenzyme A; Cytidine monophosphate; Cytidine triphosphate; Glycerol 3-phosphate; Glycerone phosphate; Hydrogen Ion; NADP; NADPH; PA(10:0/15:0); PG(16:0/16:0); PGP(16:0/16:0); Palmityl-CoA; Phosphate; Pyrophosphate; Water

## Reactions
1. Hydrogen Ion + Glycerone phosphate + NADPH => NADP + Glycerol 3-phosphate
2. (2E)-Hexadecenoyl-CoA + Glycerol 3-phosphate => Coenzyme A + 1-palmitoylglycerol 3-phosphate; catalyst: Glycerol-3-phosphate O-acyltransferase (GPT2, SCT1)
3. Palmityl-CoA + 1-palmitoylglycerol 3-phosphate => Coenzyme A + PA(10:0/15:0); catalyst: oleoyl-CoA: lysophosphatidate acyltransferase (LOA1, ALE1, TGL4, SLC1, TGL5)
4. Transport: PA(10:0/15:0) [Endoplasmic Reticulum] => PA(10:0/15:0) [Mitochondrial Outer Membrane]; transporter: ERMES COMPLEX (MMM1, MDM12, MDM10, MDM34)
5. Transport: PA(10:0/15:0) [Mitochondrial Outer Membrane] => PA(10:0/15:0) [Inner Membrane]; transporter: Ups1/Mdm35p heterodimer (UPS1, MDM35)
6. PA(10:0/15:0) + Cytidine triphosphate + Hydrogen Ion => CDP-DG(10:0/15:0) + Pyrophosphate; catalyst: Phosphatidate cytidylyltransferase (CDS1, TAM41); EC 2.7.7.41
7. CDP-DG(10:0/15:0) + Glycerol 3-phosphate => Cytidine monophosphate + PGP(16:0/16:0) + Hydrogen Ion; catalyst: CDP-diacylglycerol--glycerol-3-phosphate 3-phosphatidyltransferase (PGS1); EC 2.7.8.5
8. Water + PGP(16:0/16:0) => PG(16:0/16:0) + Phosphate; catalyst: Phosphatidylglycerophosphatase GEP4, mitochondrial (GEP4); EC 3.1.3.27
9. CDP-DG(16:1(9Z)/25:0) + PG(16:0/16:0) => Cytidine monophosphate + Hydrogen Ion + CL(10:0/15:0/16:1(9Z)/25:0); catalyst: Cardiolipin synthase (CMP-forming) (CRD1); EC 2.7.8.41
10. CL(10:0/15:0/16:1(9Z)/25:0) => CL(10:0/15:0/16:1(9Z)/25:0) (the change is not specified)
11. CL(10:0/15:0/16:1(9Z)/25:0) => 1-MLCL(0:0/16:0/16:0/16:0); catalyst: lipase Cldp1 (CENPK1137D_3078)
12. 1-MLCL(0:0/16:0/16:0/16:0) => 2-MLCL(16:0/16:0/16:0/0:0)
13. 2-MLCL(16:0/16:0/16:0/0:0) => 2-MLCL(16:0/16:0/16:0/0:0) (the change is not specified)
14. 2-MLCL(16:0/16:0/16:0/0:0) => CL(10:0/15:0/16:1(9Z)/25:0); catalyst: transacylase Taz1p (CENPK1137D_1833)